One subsystem of PS_prokka_gapfilled_D-Glucose (NJPBioInfoProjects/bf768_final_project_psimiae_database), a genome-scale metabolic model of an organism or community that the file does not name: 4 reactions.
The model file names no subsystems; reactions are grouped by the subsystem or pathway that their identifiers have in BiGG, VMH, KEGG or MetaCyc, so a group may be only a fragment of its pathway.

reaction | equation | compartment | EC | gene rule | PMID
Succinate-semialdehyde:NAD+ oxidoreductase | 2 H+ + NADH + Succinate -> 4-Oxobutanoate + H2O + NAD | cytosol | 1.2.1.24, 1.2.1.16 | - | -
L-Glutamate:NAD+ oxidoreductase (deaminating) | H+ + NADH + 2-Oxoglutarate + NH3 -> L-Glutamate + NAD + H2O | cytosol | 1.4.1.2, 1.4.1.3, 1.4.1.4 | - | -
(S)-1-pyrroline-5-carboxylate:NAD+ oxidoreductase | NADH + H+ + L-Glutamate -> NAD + 2 H2O + 1-Pyrroline-5-carboxylate | cytosol | 1.5.1.12 | - | -
L-Alanine:NAD+ oxidoreductase (deaminating) | H+ + NADH + Pyruvate + NH3 -> L-Alanine + NAD + H2O | cytosol | 1.4.1.1 | - | -

Subsystem: Alanine, aspartate and glutamate metabolism